One subsystem of KBase model GCF_000158275.2, a genome-scale metabolic model of Fusobacterium animalis 7_1: 24 reactions and 27 genes.
The model file names no subsystems; reactions are grouped by the subsystem or pathway that their identifiers have in BiGG, VMH, KEGG or MetaCyc, so a group may be only a fragment of its pathway.

1. ATP:CMP phosphotransferase, EC 2.7.4.14, 2.7.4.25
   ATP + CMP + H+ ⇌ ADP + CDP  (cytosol)
   Genes: FSDG_RS06865 and FSDG_RS08855
   KEGG R00512

2. 2'-Deoxycytidine diphosphate:oxidized-thioredoxin 2'-oxidoreductase, EC 1.17.4.1
   CDP + trdrd → H2O + dCDP + trdox  (cytosol)
   Genes: FSDG_RS11610 or FSDG_RS11615
   KEGG R02024

3. ATP:dCMP phosphotransferase, EC 2.7.4.14, 2.7.4.25
   ATP + H+ + dCMP ⇌ ADP + dCDP  (cytosol)
   Genes: FSDG_RS06865 and FSDG_RS08855
   KEGG R01665

4. NADPH:oxidized-thioredoxin oxidoreductase, EC 1.6.4.5, 1.8.1.9
   NADPH + H+ + trdox ⇌ NADP + trdrd  (cytosol)
   Genes: FSDG_RS03675
   KEGG R02016

5. 2'-Deoxyuridine 5'-triphosphate:oxydized-thioredoxin 2'-oxidoreductase, EC 1.17.4.2
   CTP + trdrd → H2O + dCTP + trdox  (cytosol)
   Genes: FSDG_RS07770
   KEGG R02022

6. 2'-Deoxyuridine 5'-triphosphate:oxydized-thioredoxin 2'-oxidoreductase, EC 1.17.4.2
   UTP + trdrd → H2O + dUTP + trdox  (cytosol)
   Genes: FSDG_RS07770
   KEGG R02023

7. dUTP nucleotidohydrolase, EC 3.6.1.19, 3.6.1.23
   H2O + dUTP → PPi + 2 H+ + dUMP  (cytosol)
   Genes: FSDG_RS05615
   KEGG R02100

8. 5,10-Methylenetetrahydrofolate:dUMP C-methyltransferase, EC 2.1.1.45
   5-10-Methylenetetrahydrofolate + dUMP → dTMP + Dihydrofolate  (cytosol)
   Genes: FSDG_RS01180
   KEGG R02101

9. ATP:dTMP phosphotransferase, EC 2.7.4.12, 2.7.4.13, 2.7.4.9
   ATP + H+ + dTMP ⇌ ADP + dTDP  (cytosol)
   Genes: FSDG_RS07105
   KEGG R02094

10. 2'-Deoxyuridine 5'-diphosphate:oxidized-thioredoxin 2'-oxidoreductase, EC 1.17.4.1
   UDP + trdrd → H2O + dUDP + trdox  (cytosol)
   Genes: FSDG_RS11610 or FSDG_RS11615
   KEGG R02018

11. ATP:CDP phosphotransferase, EC 2.7.4.6
   ATP + CDP → ADP + CTP  (cytosol)
   KEGG R00570

12. dCMP aminohydrolase, EC 3.5.4.12
   H2O + H+ + dCMP → NH3 + dUMP  (cytosol)
   Genes: FSDG_RS08785
   KEGG R01663

13. Orotidine-5'-phosphate:diphosphate phospho-alpha-D-ribosyl-transferase, EC 2.4.2.10
   PRPP + Orotate → PPi + H+ + Orotidylic acid  (cytosol)
   Genes: FSDG_RS09480
   KEGG R01870

14. orotidine-5'-phosphate carboxy-lyase (UMP-forming), EC 4.1.1.23
   H+ + Orotidylic acid → CO2 + UMP  (cytosol)
   Genes: FSDG_RS09485
   KEGG R00965

15. (S)-Dihydroorotate amidohydrolase, EC 3.5.2.3
   H2O + S-Dihydroorotate ⇌ H+ + N-Carbamoyl-L-aspartate  (cytosol)
   Genes: FSDG_RS09515
   KEGG R01993

16. ITP:cytidine 5'-phosphotransferase, EC 2.7.1.48
   ITP + Cytidine ⇌ CMP + H+ + IDP  (cytosol)
   Genes: FSDG_RS06865 and FSDG_RS08855
   KEGG R00962

17. P1,P4-bis(5'-uridyl)-tetraphosphate uridylohydrolase, EC 3.6.1.17
   H2O + UppppU → UTP + H+ + UMP  (cytosol)
   Genes: FSDG_RS08670
   KEGG R00969

18. UTP:L-glutamine amido-ligase (ADP-forming), EC 6.3.4.2
   H2O + ATP + L-Glutamine + UTP → ADP + Phosphate + L-Glutamate + CTP + 2 H+  (cytosol)
   KEGG R00573

19. hydrogen-carbonate:L-glutamine amido-ligase (ADP-forming, carbamate-phosphorylating), EC 6.3.5.5
   H2O + 2 ATP + L-Glutamine + H2CO3 → 2 ADP + Phosphate + L-Glutamate + 2 H+ + Carbamoylphosphate  (cytosol)
   Genes: FSDG_RS09510 and FSDG_RS09505
   KEGG R00575

20. Carbamoyl-phosphate:L-aspartate carbamoyltransferase, EC 2.1.3.2
   L-Aspartate + Carbamoylphosphate → Phosphate + H+ + N-Carbamoyl-L-aspartate  (cytosol)
   Genes: FSDG_RS09520
   KEGG R01397

21. deoxyuridine:orthophosphate 2-deoxy-D-ribosyltransferase, EC 2.4.2.1, 2.4.2.23, 2.4.2.3
   Phosphate + Deoxyuridine ⇌ Uracil + deoxyribose-1-phosphate  (cytosol)
   Genes: FSDG_RS07780
   KEGG R02484

22. uracil hydro-lyase (adding D-ribose 5-phosphate;pseudouridine-5'-phosphate-forming), EC 3.2.-.-, 4.2.1.70
   Uracil + ribose-5-phosphate → H2O + Pseudouridine 5'-phosphate  (cytosol)
   Genes: (FSDG_RS10825 and FSDG_RS04410) or (FSDG_RS06290 and FSDG_RS01020 and FSDG_RS05965 and FSDG_RS04350 and FSDG_RS05605)
   KEGG R01055

23. UMP:diphosphate phospho-alpha-D-ribosyltransferase, EC 2.4.2.9
   Uracil + PRPP → PPi + H+ + UMP  (cytosol)
   Genes: FSDG_RS02550 and FSDG_RS09525
   KEGG R00966

24. ATP:UDP phosphotransferase, EC 2.7.4.6
   ATP + UDP → ADP + UTP  (cytosol)
   KEGG R00156

Subsystem: Pyrimidine metabolism